One subsystem of Path2Models BMID000000142801, a genome-scale metabolic model of Klebsiella pneumoniae KCTC 2242: 14 reactions and 10 genes.
The model assigns no subsystems; reactions are grouped by the KEGG pathway of their KEGG reaction, so a group may be only a fragment of its pathway. Arrows are two-way because the pipeline did not curate directions.

1. UDP-N-acetylmuramoyl-L-alanyl-D-glutamyl-meso-2,6-diaminoheptanedioate:D-alanyl-D-alanine ligase(ADP-forming), EC 6.3.2.10, 6.3.2.15
   H(+) + UDP-N-acetylmuramoyl-L-alanyl-D-glutamyl-6-carboxy-L-lysyl-D-alanyl-D-alanine + ADP + phosphate <=> UDP-N-acetylmuramoyl-L-alanyl-D-gamma-glutamyl-meso-2,6-diaminoheptanedioate(4-) + ATP + D-alanyl-D-alanine  (intracellular)
   Genes: KPN2242_02885

2. D-alanine:D-alanine ligase (ADP-forming), EC 6.3.2.4
   H(+) + D-alanyl-D-alanine + ADP + phosphate <=> 2 D-alanine zwitterion + ATP  (intracellular)
   Genes: KPN2242_02915

3. UDP-N-acetylmuramoyl-L-alanyl-D-glutamyl-L-lysine:alanyl-D-alanine ligase (ADP-forming), EC 6.3.2.10
   H(+) + ADP + UDP-N-acetyl-alpha-D-muramoyl-L-alanyl-gamma-D-glutamyl-L-lysyl-D-alanyl-D-alanine + phosphate <=> ATP + D-alanyl-D-alanine + UDP-N-acetylmuramoyl-L-alanyl-D-gamma-glutamyl-L-lysine(3-)  (intracellular)
   Genes: KPN2242_02885

4. UDP-N-acetylmuramoyl-L-alanyl-D-glutamate:(L)-meso-2,6-diaminoheptanedioate gamma-ligase (ADP-forming), EC 6.3.2.13
   H(+) + UDP-N-acetylmuramoyl-L-alanyl-D-gamma-glutamyl-meso-2,6-diaminoheptanedioate(4-) + ADP + phosphate <=> ATP + meso-2,6-diaminopimelic acid dizwitterion + UDP-N-acetylmuramoyl-L-alanyl-D-glutamate(4-)  (intracellular)
   Genes: KPN2242_02880

5. UDP-N-acetylmuramoyl-L-alanine:D-glutamate ligase(ADP-forming), EC 6.3.2.9
   H(+) + ADP + phosphate + UDP-N-acetylmuramoyl-L-alanyl-D-glutamate(4-) <=> UDP-N-acetylmuramoyl-L-alaninate(3-) + ATP + D-glutamate  (intracellular)
   Genes: KPN2242_02895

6. UDP-N-acetylmuramate:L-alanine ligase (ADP-forming), EC 6.3.2.8
   H(+) + UDP-N-acetylmuramoyl-L-alaninate(3-) + ADP + phosphate <=> ATP + L-alanine zwitterion + UDP-N-acetyl-alpha-D-muramate  (intracellular)
   Genes: KPN2242_02910

7. UDP-N-acetylmuramate:NADP+ oxidoreductase, EC 1.1.1.158
   H(+) + NADH(2-) + UDP-N-acetyl-3-O-(1-carboxylatovinyl)-alpha-D-glucosamine <=> UDP-N-acetyl-alpha-D-muramate + NAD(+)  (intracellular)
   Genes: KPN2242_24725

8. UDP-N-acetylmuramate:NADP+ oxidoreductase, EC 1.1.1.158
   H(+) + UDP-N-acetyl-3-O-(1-carboxylatovinyl)-alpha-D-glucosamine + NADPH <=> NADP(+) + UDP-N-acetyl-alpha-D-muramate  (intracellular)
   Genes: KPN2242_24725

9. undecaprenyl-diphosphate phosphohydrolase, EC 3.6.1.27
   H2O + Undecaprenyl diphosphate <=> H(+) + ditrans,octacis-undecaprenyl phosphate + phosphate  (intracellular)
   Genes: KPN2242_20390

10. UDPMurAc(oyl-L-Ala-D-gamma-Glu-L-Lys-D-Ala-D-Ala):undecaprenyl-phosphate phospho-N-acetylmuramoyl-pentapeptide-transferase, EC 2.7.8.13
   undecaprenyldiphosphonato-N-acetylmuramoyl-L-alanyl-D-gamma-glutamyl-L-lysyl-D-alanyl-D-alanine + UMP(2-) <=> UDP-N-acetyl-alpha-D-muramoyl-L-alanyl-gamma-D-glutamyl-L-lysyl-D-alanyl-D-alanine + ditrans,octacis-undecaprenyl phosphate  (intracellular)
   Genes: KPN2242_02890

11. UDP-N-acetylmuramoyl-L-alanyl-gamma-D-glutamyl-meso-2,6-diaminopimeloyl-D-alanyl-D-alanine:undecaprenyl-phosphate phospho-N-acetylmuramoyl-pentapeptide-transferase, EC 2.7.8.13
   UDP-N-acetylmuramoyl-L-alanyl-D-glutamyl-6-carboxy-L-lysyl-D-alanyl-D-alanine + ditrans,octacis-undecaprenyl phosphate <=> N-acetylmuramoyl-L-alanyl-D-glutamyl-meso-2,6-diaminopimelyl-D-alanyl-D-alanine-diphosphoundecaprenol + UMP(2-)  (intracellular)
   Genes: KPN2242_02890

12. UDP-N-acetyl-D-glucosamine:undecaprenyl-diphospho-N-acetylmuramoyl-L-alanyl-gamma-D-glutamyl-meso-2,6-diaminopimeloyl-D-alanyl-D-alanine 4-beta-N-acetylglucosaminlytransferase, EC 2.4.1.227
   H(+) + N-acetylmuramoyl-L-alanyl-D-glutamyl-meso-2,6-diaminopimelyl-D-alanyl-D-alanine-diphosphoundecaprenyl-N-acetylglucosamine + UDP <=> N-acetylmuramoyl-L-alanyl-D-glutamyl-meso-2,6-diaminopimelyl-D-alanyl-D-alanine-diphosphoundecaprenol + UDP-N-acetyl-alpha-D-glucosamine(2-)  (intracellular)
   Genes: KPN2242_02905

13. Phosphoenolpyruvate:UDP-N-acetyl-D-glucosamine 1-carboxyvinyl-transferase, EC 2.5.1.7
   UDP-N-acetyl-alpha-D-glucosamine(2-) + phosphoenolpyruvate <=> UDP-N-acetyl-3-O-(1-carboxylatovinyl)-alpha-D-glucosamine + phosphate  (intracellular)
   Genes: KPN2242_21070

14. UDP-N-acetyl-D-glucosamine:N-acetyl-alpha-D-muramyl(oyl-L-Ala-gamma-D-Glu-L-Lys-D-Ala-D-Ala)-diphosphoundecaprenol 4-beta-N-acetylglucosaminlytransferase, EC 2.4.1.227
   H(+) + undecaprenyldiphosphonato-N-acetyl-(N-acetylglucosaminyl)muramoyl-L-alanyl-gamma-D-glutamyl-L-lysyl-D-alanyl-D-alanine + UDP <=> undecaprenyldiphosphonato-N-acetylmuramoyl-L-alanyl-D-gamma-glutamyl-L-lysyl-D-alanyl-D-alanine + UDP-N-acetyl-alpha-D-glucosamine(2-)  (intracellular)
   Genes: KPN2242_02905

Genes: KPN2242_02885, KPN2242_02880, KPN2242_02910, KPN2242_02895, KPN2242_02915, KPN2242_21070, KPN2242_24725, KPN2242_20390, KPN2242_02905, KPN2242_02890

Subsystem: Peptidoglycan biosynthesis